metacyc:(8E,10E)-dodeca-8,10-dienol biosynthesis in Escherichia coli K-12
Subsystem of Escherichia coli str. K-12 substr. MG1655 merged with RP_model_1_1 (brsynth/rptools), a genome-scale metabolic model of Escherichia coli K-12. It holds 6 reactions and 4 genes.
The model file names no subsystems; reactions are grouped by the subsystem or pathway that their identifiers have in BiGG, VMH, KEGG or MetaCyc, so a group may be only a fragment of its pathway.

1. RA80674D8, EC 4.2.1.17, 4.2.1.74
   H2O + (2E)-tetradecenoyl-CoA <=> (3S)-hydroxytetradecanoyl-CoA  (cytoplasm)
   Genes: FADB_ECOLI or FADJ_ECOLI

2. R6FFDB8FA, EC 1.1.1.211, 1.1.1.35
   (3S)-hydroxytetradecanoyl-CoA + NAD(+) => H(+) + NADH + 3-oxotetradecanoyl-CoA  (cytoplasm)
   Genes: FADB_ECOLI or FADJ_ECOLI

3. RBFDCF42D, EC 2.3.1.16, 2.3.1.9
   CoA + 3-oxotetradecanoyl-CoA => acetyl-CoA + dodecanoyl-CoA  (cytoplasm)
   Genes: FADA_ECOLI or FADI_ECOLI

4. RC4625E33, EC 4.2.1.17, 4.2.1.74
   H2O + (2E)-hexadecenoyl-CoA <=> (3S)-hydroxyhexadecanoyl-CoA  (cytoplasm)
   Genes: FADB_ECOLI or FADJ_ECOLI

5. R6CB7CBB6, EC 1.1.1.211, 1.1.1.35
   NAD(+) + (3S)-hydroxyhexadecanoyl-CoA => H(+) + NADH + 3-oxohexadecanoyl-CoA  (cytoplasm)
   Genes: FADB_ECOLI or FADJ_ECOLI

6. R8A69C2F0, EC 2.3.1.155, 2.3.1.16, 2.3.1.9
   CoA + 3-oxohexadecanoyl-CoA => acetyl-CoA + tetradecanoyl-CoA  (cytoplasm)
   Genes: FADA_ECOLI or FADI_ECOLI

Genes: FADB_ECOLI, FADJ_ECOLI, FADA_ECOLI, FADI_ECOLI